Cardiolipin Biosynthesis CL(18:1(9Z)/18:2(9Z,12Z)/20:3(11Z,14Z,17Z)/20:4(5Z,8Z,11Z,14Z)) (SMP0292324)

Organism: Mus musculus
Category: Metabolite Pathway / Metabolic

Summary:
Cardiolipin (CL) is an important component of the inner mitochondrial membrane where it constitutes about 20% of the total lipid composition. It is essential for the optimal function of numerous enzymes that are involved in mitochondrial energy metabolism (Wikipedia). Cardiolipin biosynthesis occurs mainly in the mitochondria, but there also exists an alternative synthesis route for CDP-diacylglycerol that takes place in the endoplasmic reticulum. This second route may supplement this pathway. All membrane-localized enzymes are coloured dark green in the image. First, dihydroxyacetone phosphate (or glycerone phosphate) from glycolysis is used by the cytosolic enzyme glycerol-3-phosphate dehydrogenase [NAD(+)] to synthesize sn-glycerol 3-phosphate. Second, the mitochondrial outer membrane enzyme glycerol-3-phosphate acyltransferase esterifies an acyl-group to the sn-1 position of sn-glycerol 3-phosphate to form 1-acyl-sn-glycerol 3-phosphate (lysophosphatidic acid or LPA). Third, the enzyme 1-acyl-sn-glycerol-3-phosphate acyltransferase converts LPA into phosphatidic acid (PA or 1,2-diacyl-sn-glycerol 3-phosphate) by esterifying an acyl-group to the sn-2 position of the glycerol backbone. PA is then transferred to the inner mitochondrial membrane to continue cardiolipin synthesis. Fourth, magnesium-dependent phosphatidate cytidylyltransferase catalyzes the conversion of PA into CDP-diacylglycerol. Fifth, CDP-diacylglycerol--glycerol-3-phosphate 3-phosphatidyltransferase synthesizes phosphatidylglycerophosphate (PGP). Sixth, phosphatidylglycerophosphatase and protein-tyrosine phosphatase dephosphorylates PGP to form phosphatidylglycerol (PG). Last, cardiolipin synthase catalyzes the synthesis of cardiolipin by transferring a phosphatidyl group from a second CDP-diacylglycerol to PG. It requires a divalent metal cation cofactor.

Reactions among these elements:
1. Dihydroxyacetone phosphate + NADH => Glycerol 3-phosphate + NAD; catalysed by Glycerol-3-phosphate dehydrogenase [NAD(+)], cytoplasmic (Gpd1)
2. Oleoyl-CoA + Glycerol 3-phosphate => Coenzyme A + LysoPA(18:1(9Z)/0:0); catalysed by Glycerol-3-phosphate acyltransferase (Gpam), glycerol-3-phosphate acyltransferase
3. LysoPA(18:1(9Z)/0:0) + Linoleoyl-CoA => PA(18:1(9Z)/18:2(9Z,12Z)) + Coenzyme A; catalysed by 1-Acyl-sn-glycerol-3-phosphate acyltransferase epsilon (Agpat5)
4. Cytidine triphosphate + PA(18:1(9Z)/18:2(9Z,12Z)) => Pyrophosphate + CDP-DG(18:1(9Z)/18:2(9Z,12Z)); catalysed by Phosphatidate cytidylyltransferase 2 (Cds2)
5. CDP-DG(18:1(9Z)/18:2(9Z,12Z)) + Glycerol 3-phosphate => PGP(18:1(9Z)/18:2(9Z,12Z)) + Cytidine monophosphate; catalysed by CDP-diacylglycerol--glycerol-3-phosphate 3-phosphatidyltransferase, mitochondrial (Pgs1)

Proteins:
Glycerol-3-phosphate dehydrogenase [NAD(+)], cytoplasmic (Gpd1, P13707); Glycerol-3-phosphate dehydrogenase [NAD(+)], cytoplasmic (Gpd1, Q5DTS5); 1-Acyl-sn-glycerol-3-phosphate acyltransferase epsilon (Agpat5, Q9D1E8); 1-acyl-sn-glycerol-3-phosphate acyltransferase epsilon (Agpat5, Q8CGN6); Phosphatidate cytidylyltransferase 2 (Cds2, Q99L43); Phosphatidate cytidylyltransferase 2 (Cds2, Q6NSU1); CDP-diacylglycerol--glycerol-3-phosphate 3-phosphatidyltransferase, mitochondrial (Pgs1, Q8BHF7); CDP-diacylglycerol--glycerol-3-phosphate 3-phosphatidyltransferase, mitochondrial (Pgs1, Q8R4R7); Phosphatidylglycerophosphatase and protein-tyrosine phosphatase 1 (Ptpmt1, Q66GT5); Phosphatidylglycerophosphatase and protein-tyrosine phosphatase 1 (Ptpmt1, Q9D622); Glycerol-3-phosphate acyltransferase; Cardiolipin synthase

Genes in the diagram:
Gpam, Crls1

Metabolites:
CDP-DG(18:1(9Z)/18:2(9Z,12Z)); Coenzyme A; Cytidine monophosphate; Cytidine triphosphate; Dihydroxyacetone phosphate; Glycerol 3-phosphate; Hydrogen Ion; Linoleoyl-CoA; LysoPA(18:1(9Z)/0:0); NAD; NADH; Oleoyl-CoA; PA(18:1(9Z)/18:2(9Z,12Z)); PG(16:0/16:0); PGP(18:1(9Z)/18:2(9Z,12Z)); Phosphate; Pyrophosphate; Water

References:
PMID 3027100, PMID 3755721, PMID 3015943, PMID 1721057, PMID 16682971, PMID 16141072